S14_minglc_871_04-11-2021 (andreas-wagner-uzh/community-assembly-2022): Valine, leucine and isoleucine biosynthesis
Organism: an organism or community that the file does not name
3 reactions.
The model file names no subsystems; reactions are grouped by the subsystem or pathway that their identifiers have in BiGG, VMH, KEGG or MetaCyc, so a group may be only a fragment of its pathway.

- NADP + 23dhmp <=> NADPH + H+ + (R)-3-Hydroxy-3-methyl-2-oxopentanoate in the cytosol. (R)-2,3-Dihydroxy-3-methylpentanoate:NADP+ oxidoreductase, no gene assigned.
- NADP + 23dhmb <=> NADPH + H+ + 2-Oxo-3-hydroxyisovalerate in the cytosol. (R)-2,3-Dihydroxy-3-methylbutanoate:NADP+ oxidoreductase, no gene assigned.
- NADH + NH3 + H+ + 3mop => H2O + NAD + L-Isoleucine in the cytosol. L-Isoleucine:NAD+ oxidoreductase(deaminating), no gene assigned.